SRR9274674.asm1 (Gibbons-Lab/2021_microbiome_course_data): Exchange and demand reactions
Organism: an organism or community that the file does not name
257 reactions.

Boundary reactions, cytosol, leaves the system: P-Cresol; 4-Hydroxy-benzyl alcohol; S-Adenosyl-4-methylthio-2-oxobutanoate; Lipoate (protein bound); Siroheme.

Boundary reactions, extracellular space, both ways: (S)-Propane-1,2-diol; 1,4-alpha-D-glucan; 2',3'-Cyclic AMP; 2',3'-Cyclic CMP; 2',3'-Cyclic GMP; 2',3'-Cyclic UMP; 2,5-diketo-D-gluconate; 2-Aminoethylphosphonate; 2-Dehydro-D-gluconate; N 2 methyl 3 5 dinitrophenyl 4 methyl 3 5 dinitroaniline; 2 methyl butanoic acid; 2 methylpropanoic acid; 2-Phosphoglycolate; N N bis 3 5 dinitrotolyl amine; 3 AMP; 3 CMP; 3-Methylbutanoic acid; 3 methylbutanoic acid; 3 UMP; 4-Aminobutanal; 4-Amino-5-hydroxymethyl-2-methylpyrimidine; 4-Hydroxybenzaldehyde; 4-Hydroxybenzoate; 4-Hydroxyphenylacetate; Trans 4 Hydroxy L proline; 4 Oxopentanoate; 5'-deoxyribose; 5-Methylthio-D-ribose; L-alanine-D-glutamate-meso-2,6-diaminoheptanedioate-D-alanine; L-alanine-D-glutamate-meso-2,6-diaminoheptanedioate; L-alanine-D-glutamate; L-alanine-L-glutamate; Alpha L Arabinan; L-Cysteate; 3 Hydroxy 10 phenyldecanoic acid; 3 Hydroxy 7 phenylheptanoic acid; 3 Hydroxy 6 phenylhexanoic acid; 3 Hydroxy 9 phenylnonanoic acid; 3 Hydroxy 8 phenyloctanoic acid; 3 Hydroxy 5 phenylpentanoic acic; 4-aminobenzoate-glutamate; L Arabinitol; Acetate; Acetaldehyde; R Acetoin; Acetamide; Adenine; D-Alanine; L-Alanine; D-Alanyl-D-alanine; Alginate 5 units of D mannuronate completelly acetylated; N-Acetyl-D-glucosamine(anhydrous)N-Acetylmuramic acid; D Arabinose; L-Arabinose; Alpha-L-Arabinan (3 subunits); L-Arginine; L-Asparagine; Arsenite; Arsenate; L-Aspartate; Biotin; Butyrate (n-C4:0); Benzoate; Calcium; L-Carnosine; Cellobiose; Choline; Choline sulfate; Chsterol c; Citrate; Chloride; Carboxymycobactin T (R=8 carbon, final carbon is carboxyl group); CO2; Carbon monoxide; Coenzyme A; Co2+; L-Carnitine; Copper; L-Cysteine; 2,3-dihydroxybenzoate; DAMP; Decanoate (n-C10:0); DCMP; DGMP; DIMP C10H12N4O7P; Deoxyribose; DTMP; DUMP; 1-deoxy-D-xylulose; Enterochelin; Ethanol; Formaldehyde; Fe2+; Iron (Fe3+); Fe(III)dicitrate; 2-3-dihydroxybenzoylserine trimer-Fe-III; Ferrypyoverdine P putida KT2440 specific; Fe-enterobactin; Folate; Formate; D-Fructose; L-Fucose; Fumarate; Sn-Glycero-3-phosphocholine; Glycerophosphoglycerol; Glycerophosphoserine; Beta D-Galactose; D-Galactose; D-Galactarate; D-Galactonate; D Galactarate; Galactitol; D-Galacturonate; Glycolaldehyde; D-Glucose; D Gluconate; D-Glucuronate; L-Glutamine; L-Glutamate; Beta-1,3/1,4-glucan (Barley, n=4, Glc beta1->3,4 Glc); Beta-1,3/1,4-glucan (Barley, n=6, Glc beta1->3,4 Glc); Glycine; D-Glyceraldehyde; Glycine betaine; Glycerol 3-phosphate; Glycerol; Glycolate; Reduced glutathione; Guanine; Hydrogen; Hydrogen peroxide; H2O; Hydrogen sulfide; H+; Hydroxylamine; Bicarbonate; 3-[(3aS,4S,5R,7aS)-5-hydroxy-7a-methyl-1-oxo-octahydro-1H-indene-4-carboxylate; L-Histidine; Heptanoate; Hexanoate (n-C6:0); Hypoxanthine; Isobutyrate; Isobutanol; L-Isoleucine; IMP; Indole; Myo-Inositol; Iron bound extracellular staphyloferrin A; Iron bound extracellular staphyloferrin B; Potassium.

Boundary reactions, extracellular space, both ways: D-Lactate; L-Lactate; Lactose; L-Leucine; Lipoate; Laminaribiose; L-Lysine; L-Lyxose; M-Xylene; D-Malate; L-Malate; Maltose; D-Mannose; Mannotetraose; Methanol; D-Methionine; L-Methionine; L methionine R oxide; L Methionine S oxide; Magnesium; Manganese; Molybdate; Methanesulfonate; Nitrogen; Ammonium; Nitrite; Nitrate; Nitric oxide; O2; Octadecenoate (n-C18:1); Octanoate (n-C8:0); Ornithine; Oxalate; P-methyltoluene; Phenylacetaldehyde; Phenylethyl alcohol; Phenethylamine; L-Phenylalanine; 10 Phenyldecanoic acid; 7 Phenylheptanoic acid; 6 Phenylhexanoic acid; Protoheme; 9 Phenylnonanoic acid; 8 Phenyloctanoic acid; 5 phenylvaleric acid; Phosphate; Pimelate; Propionate (n-C3:0); Diphosphate; 1-Propanol; L-Proline; L-Prolinylglycine; Pentanoate; Putrescine; Pyoverdine P putida specific; Pyruvate; Raffinose; D-Ribose; Riboflavin C17H20N4O6; L-Rhamnose; Sulfur; Salicylate; Salmochelin-S4; Salmochelin-S4-Fe-III; D-Sorbitol; Selenate; D-Serine; L-Serine; Siroheme; Selenite; Sulfite; Sulfate; Spermidine; Staphyloferrin A; Staphyloferrin B; Succinate; Sucrose; D-tartrate; Taurine; Thiamin; L-Threonine; Thymine; 2 4 6 Trinitrotoluene; Toluene; Trehalose; L-Tryptophan; Thiosulfate; L-Tyrosine; UDP-N-acetyl-D-glucosamine; Undecaprenyl diphosphate; Undecaprenyl phosphate; Uracil; Urate; Urea; L-Valine; Xanthine; Xanthosine 5'-phosphate; Xylotriose; D-Xylose; Xylan (4 backbone units, 1 glcur side chain); Xylobiose; Zinc.